One subsystem of AGORA2 Escherichia coli STEC 94C, a genome-scale metabolic model of Escherichia coli STEC 94C, version 2.01: 180 reactions and 27 genes (part 2 of 2).

- CTP + proton + 1,2-diisotetradecanoyl-sn-glycerol 3-phosphate (12-methyl-tridecanoyl, iso-C14) => CDP-1,2-diisotetradecanoylglycerol (12-methyl-tridecanoyl, iso-C14) + Diphosphate in the cytosol. isotetradecanoyl-phosphatidate cytidylyltransferase (EC 2.7.7.41), encoded by BC19_RS00970 or BC19_RS08595.
- CDP-1,2-diisotetradecanoylglycerol (12-methyl-tridecanoyl, iso-C14) + Glycerol 3-phosphate => CMP + proton + Phosphatidylglycerophosphate (12-methyltridecanoyl, iso-C14) in the cytosol. isotetradecanoyl-CDPdiacylglycerolsn-glycerol-3-phosphate 3-phosphatidyltransferase (EC 2.7.8.5), encoded by BC19_RS08600 or BC19_RS11220.
- Water + Phosphatidylglycerophosphate (12-methyltridecanoyl, iso-C14) => Phosphatidylglycerol (12-methyltridecanoyl, iso-C14) + hydrogenphosphate in the cytosol. isotetradecanoyl-Phosphatidylglycerophosphate phosphohydrolase (EC 3.1.3.27), encoded by BC19_RS02245 or BC19_RS09115.
- Glycerol 3-phosphate + proton + fa3coa,Iso-C15:0 CoA Isopentadecanoyl-CoA => 1-isopentadecanoyl-sn-glycerol 3-phosphate (13-methyl-tetradecanoyl, iso-C15) + Coenzyme A in the cytosol. isopentadecanoyl-glycerol-3-phosphate O-acyltransferase (EC 2.3.1.15), encoded by BC19_RS23535 or (BC19_RS06305 and BC19_RS17990).
- 1-isopentadecanoyl-sn-glycerol 3-phosphate (13-methyl-tetradecanoyl, iso-C15) + fa3coa,Iso-C15:0 CoA Isopentadecanoyl-CoA => Coenzyme A + proton + 1,2-diisopentadecanoyl-sn-glycerol 3-phosphate (13-methyl-tetradecanoyl, iso-C15) in the cytosol. isopentadecanoyl-1-acylglycerol-3-phosphate O-acyltransferase (EC 2.3.1.51), encoded by BC19_RS17735.
- CTP + proton + 1,2-diisopentadecanoyl-sn-glycerol 3-phosphate (13-methyl-tetradecanoyl, iso-C15) => CDP-1,2-diisopentadecanoylglycerol (13-methyl-tetradecanoyl, iso-C15) + Diphosphate in the cytosol. isopentadecanoyl-phosphatidate cytidylyltransferase (EC 2.7.7.41), encoded by BC19_RS00970 or BC19_RS08595.
- CDP-1,2-diisopentadecanoylglycerol (13-methyl-tetradecanoyl, iso-C15) + Glycerol 3-phosphate => CMP + proton + Phosphatidylglycerophosphate (13-methyltetradecanoyl, iso-C15) in the cytosol. isopentadecanoyl-CDPdiacylglycerolsn-glycerol-3-phosphate 3-phosphatidyltransferase (EC 2.7.8.5), encoded by BC19_RS08600 or BC19_RS11220.
- Water + Phosphatidylglycerophosphate (13-methyltetradecanoyl, iso-C15) => Phosphatidylglycerol (13-methyltetradecanoyl, iso-C15) + hydrogenphosphate in the cytosol. isopentadecanoyl-Phosphatidylglycerophosphate phosphohydrolase (EC 3.1.3.27), encoded by BC19_RS02245 or BC19_RS09115.
- Glycerol 3-phosphate + proton + fa6coa,Iso-C16:0 CoA Isohexadecanoyl-CoA => 1-isohexadecanoyl-sn-glycerol 3-phosphate (14-methyl-pentadecanoyl, iso-C16) + Coenzyme A in the cytosol. isohexadecanoyl-glycerol-3-phosphate O-acyltransferase (EC 2.3.1.15), encoded by BC19_RS23535 or (BC19_RS17990 and BC19_RS06305).
- 1-isohexadecanoyl-sn-glycerol 3-phosphate (14-methyl-pentadecanoyl, iso-C16) + fa6coa,Iso-C16:0 CoA Isohexadecanoyl-CoA => Coenzyme A + proton + 1,2-diisohexadecanoyl-sn-glycerol 3-phosphate (14-methyl-pentadecanoyl, iso-C16) in the cytosol. isohexadecanoyl-1-acylglycerol-3-phosphate O-acyltransferase (EC 2.3.1.51), encoded by BC19_RS17735.
- CTP + proton + 1,2-diisohexadecanoyl-sn-glycerol 3-phosphate (14-methyl-pentadecanoyl, iso-C16) => CDP-1,2-diisohexadecanoylglycerol (14-methyl-pentadecanoyl, iso-C16) + Diphosphate in the cytosol. isohexadecanoyl-phosphatidate cytidylyltransferase (EC 2.7.7.41), encoded by BC19_RS00970 or BC19_RS08595.
- CDP-1,2-diisohexadecanoylglycerol (14-methyl-pentadecanoyl, iso-C16) + Glycerol 3-phosphate => CMP + proton + Phosphatidylglycerophosphate (14-methylpentadecanoyl, iso-C16) in the cytosol. isohexadecanoyl-CDPdiacylglycerolsn-glycerol-3-phosphate 3-phosphatidyltransferase (EC 2.7.8.5), encoded by BC19_RS11220 or BC19_RS08600.
- Water + Phosphatidylglycerophosphate (14-methylpentadecanoyl, iso-C16) => Phosphatidylglycerol (14-methylpentadecanoyl, iso-C16) + hydrogenphosphate in the cytosol. isohexadecanoyl-Phosphatidylglycerophosphate phosphohydrolase (EC 3.1.3.27), encoded by BC19_RS02245 or BC19_RS09115.
- Glycerol 3-phosphate + fa11coa, Iso-C17:0 CoA Isoheptadecanoyl-CoA => 1-isoheptadecanoyl-sn-glycerol 3-phosphate (15-methyl-hexadecanoyl, iso-C17) + Coenzyme A in the cytosol. isoheptadecanoyl-glycerol-3-phosphate O-acyltransferase (EC 2.3.1.15), encoded by BC19_RS23535 or (BC19_RS17990 and BC19_RS06305).
- 1-isoheptadecanoyl-sn-glycerol 3-phosphate (15-methyl-hexadecanoyl, iso-C17) + fa11coa, Iso-C17:0 CoA Isoheptadecanoyl-CoA => Coenzyme A + 1,2-diisoheptadecanoyl-sn-glycerol 3-phosphate (15-methyl-hexadecanoyl, iso-C17) in the cytosol. isoheptadecanoyl-1-acylglycerol-3-phosphate O-acyltransferase (EC 2.3.1.51), encoded by BC19_RS17735.
- CTP + proton + 1,2-diisoheptadecanoyl-sn-glycerol 3-phosphate (15-methyl-hexadecanoyl, iso-C17) => CDP-1,2-diisoheptadecanoylglycerol (15-methyl-hexadecanoyl, iso-C17) + Diphosphate in the cytosol. isoheptadecanoyl-phosphatidate cytidylyltransferase (EC 2.7.7.41), encoded by BC19_RS00970 or BC19_RS08595.
- CDP-1,2-diisoheptadecanoylglycerol (15-methyl-hexadecanoyl, iso-C17) + Glycerol 3-phosphate => CMP + proton + Phosphatidylglycerophosphate (15-methyl-hexadecanoyl, iso-C17) in the cytosol. isoheptadecanoyl-CDPdiacylglycerolsn-glycerol-3-phosphate 3-phosphatidyltransferase (EC 2.7.8.5), encoded by BC19_RS11220 or BC19_RS08600.
- Water + Phosphatidylglycerophosphate (15-methyl-hexadecanoyl, iso-C17) => Phosphatidylglycerol (15-methyl-hexadecanoyl, iso-C17) + hydrogenphosphate in the cytosol. isoheptadecanoyl-Phosphatidylglycerophosphate phosphohydrolase (EC 3.1.3.27), encoded by BC19_RS02245 or BC19_RS09115.
- CDP-1,2-diisoheptadecanoylglycerol (15-methyl-hexadecanoyl, iso-C17) + L-serine => CMP + proton + Phosphatidylserine (15-methyl-hexadecanoyl, iso-C17) in the cytosol. isoheptadecanoyl-CDPdiacylglycerol-serine O-phosphatidyltransferase (EC 2.7.8.8), no gene assigned.
- proton + Phosphatidylserine (15-methyl-hexadecanoyl, iso-C17) => Carbon dioxide + Phosphatidylethanolamine (15-methyl-hexadecanoyl, iso-C17) in the cytosol. isoheptadecanoyl-phosphatidylserine decarboxylase (EC 4.1.1.65), encoded by BC19_RS24345.
- Glycerol 3-phosphate + Nicotinamide adenine dinucleotide <=> Dihydroxyacetone phosphate + proton + Nicotinamide adenine dinucleotide - reduced in the cytosol. Glycerol-3-Phosphate Dehydrogenase (NAD) (EC 1.1.1.94), encoded by BC19_RS21125.
- Dihydroxyacetone phosphate + Water => glycerone + hydrogenphosphate in the cytosol. Alkaline Phosphatase (EC 3.1.3.1), encoded by BC19_RS02065.
- Glycerol 3-phosphate + Nicotinamide adenine dinucleotide phosphate => Dihydroxyacetone phosphate + proton + Nicotinamide adenine dinucleotide phosphate - reduced in the cytosol. glycerol-3-phosphate dehydrogenase (NADP) (EC 1.1.1.94), encoded by BC19_RS21125.
- Glycerol 3-phosphate + Ubiquinone-8 => Dihydroxyacetone phosphate + Ubiquinol-8 in the cytosol. glycerol-3-phosphate dehydrogenase (ubiquinone-8) (EC 1.1.99.5), encoded by BC19_RS20080 or (BC19_RS12960 and BC19_RS12955).
- Glycerol 3-phosphate + Menaquinone 8 => Dihydroxyacetone phosphate + Menaquinol 8 in the cytosol. glycerol-3-phosphate dehydrogenase (menaquinone-8) (EC 1.1.99.5), encoded by BC19_RS20080 or (BC19_RS12955 and BC19_RS12960).
- 2-Demethylmenaquinone 8 + Glycerol 3-phosphate => 2-Demethylmenaquinol 8 + Dihydroxyacetone phosphate in the cytosol. glycerol-3-phosphate dehydrogenase (demethylmenaquinone-8) (EC 1.1.99.5), encoded by BC19_RS20080 or (BC19_RS12955 and BC19_RS12960).
- Flavin adenine dinucleotide oxidized + Glycerol 3-phosphate => Dihydroxyacetone phosphate + Flavin adenine dinucleotide reduced in the cytosol. glycerol 3 phosphate dehydrogenase FAD irreversible, encoded by BC19_RS12960 or BC19_RS20080 or BC19_RS12955.
- ATP + Coenzyme A + Pimelate => AMP + Pimeloyl-CoA + Diphosphate in the cytosol. 6-carboxyhexanoate-CoA ligase (EC 6.2.1.14), no gene assigned.
- 1,2-Diacyl-sn-glycerol (didodecanoyl, n-C12:0) + ATP => ADP + proton + 1,2-didodecanoyl-sn-glycerol 3-phosphate in the cytosol. diacylglycerol kinase (n-C12:0) (EC 2.7.1.107), encoded by BC19_RS23540.
- 1,2-Diacyl-sn-glycerol (ditetradecanoyl, n-C14:0) + ATP => ADP + proton + 1,2-ditetradecanoyl-sn-glycerol 3-phosphate in the cytosol. diacylglycerol kinase (n-C14:0) (EC 2.7.1.107), encoded by BC19_RS23540.
- 1,2-Diacyl-sn-glycerol (ditetradec-7-enoyl, n-C14:1) + ATP => ADP + proton + 1,2-ditetradec-7-enoyl-sn-glycerol 3-phosphate in the cytosol. diacylglycerol kinase (n-C14:1) (EC 2.7.1.107), encoded by BC19_RS23540.
- 1,2-Diacyl-sn-glycerol (dihexadecanoyl, n-C16:0) + ATP => ADP + proton + 1,2-dihexadecanoyl-sn-glycerol 3-phosphate in the cytosol. diacylglycerol kinase (n-C16:0) (EC 2.7.1.107), encoded by BC19_RS23540.
- 1,2-Diacyl-sn-glycerol (dihexadec-9-enoyl, n-C16:1) + ATP => ADP + proton + 1,2-dihexadec-9-enoyl-sn-glycerol 3-phosphate in the cytosol. diacylglycerol kinase (n-C16:1) (EC 2.7.1.107), encoded by BC19_RS23540.
- 1,2-Diacyl-sn-glycerol (dioctadecanoyl, n-C18:0) + ATP => ADP + proton + 1,2-dioctadecanoyl-sn-glycerol 3-phosphate in the cytosol. diacylglycerol kinase (n-C18:0) (EC 2.7.1.107), encoded by BC19_RS23540.
- 1,2-Diacyl-sn-glycerol (dioctadec-11-enoyl, n-C18:1) + ATP => ADP + proton + 1,2-dioctadec-11-enoyl-sn-glycerol 3-phosphate in the cytosol. diacylglycerol kinase (n-C18:1) (EC 2.7.1.107), encoded by BC19_RS23540.
- sn-Glycero-3-phosphocholine + Water => Choline + Glycerol 3-phosphate + proton in the cytosol. Glycerophosphodiester Phosphodiesterase (Glycerophosphocholine) (EC 3.1.4.2, 3.1.4.46), encoded by BC19_RS20195 or BC19_RS12945.
- 1,2-Dianteisoheptadecanoyl-sn-glycerol + ATP => ADP + proton + 1,2-dianteisoheptadecanoyl-sn-glycerol 3-phosphate (14-methyl-hexadecanoyl, anteiso-C17) in the cytosol. anteisoheptadecanoyl-Diacylglycerol kinase (EC 2.7.1.107), encoded by BC19_RS23540.
- 1,2-Dianteisopentadecanoyl-sn-glycerol + ATP => ADP + proton + 1,2-dianteisopentadecanoyl-sn-glycerol 3-phosphate (12-methyl-tetradecanoyl, anteiso-C15) in the cytosol. anteisopentadecanoyl-Diacylglycerol kinase (EC 2.7.1.107), encoded by BC19_RS23540.
- 1,2-Diisoheptadecanoyl-sn-glycerol + ATP => ADP + proton + 1,2-diisoheptadecanoyl-sn-glycerol 3-phosphate (15-methyl-hexadecanoyl, iso-C17) in the cytosol. isoheptadecanoyl-Diacylglycerol kinase (EC 2.7.1.107), encoded by BC19_RS23540.
- 1,2-Diisohexadecanoyl-sn-glycerol + ATP => ADP + proton + 1,2-diisohexadecanoyl-sn-glycerol 3-phosphate (14-methyl-pentadecanoyl, iso-C16) in the cytosol. isohexadecanoyl-Diacylglycerol kinase (EC 2.7.1.107), encoded by BC19_RS23540.
- 1,2-Diisopentadecanoyl-sn-glycerol + ATP => ADP + proton + 1,2-diisopentadecanoyl-sn-glycerol 3-phosphate (13-methyl-tetradecanoyl, iso-C15) in the cytosol. isopentadecanoyl-Diacylglycerol kinase (EC 2.7.1.107), encoded by BC19_RS23540.
- 1,2-Diisotetradecanoyl-sn-glycerol + ATP => ADP + proton + 1,2-diisotetradecanoyl-sn-glycerol 3-phosphate (12-methyl-tridecanoyl, iso-C14) in the cytosol. isotetradecanoyl-Diacylglycerol kinase (EC 2.7.1.107), encoded by BC19_RS23540.
- 1-Acyl-sn-glycero-3-phosphoethanolamine (n-C12:0) + Water => laurate + sn-Glycero-3-phosphoethanolamine + proton in the cytosol. Lysophospholipase L1 (2-acylglycerophosphoethanolamine, n-C12:0) (EC 3.1.1.5), encoded by BC19_RS22285.
- sn-Glycero-3-phosphoethanolamine + Water => Ethanolamine + Glycerol 3-phosphate + proton in the cytosol. Glycerophosphodiester phosphodiesterase (Glycerophosphoethanolamine) (EC 3.1.4.46), encoded by BC19_RS20195 or BC19_RS12945.
- 1-Acyl-sn-glycero-3-phosphoethanolamine (n-C14:0) + Water => sn-Glycero-3-phosphoethanolamine + proton + tetradecanoate (n-C14:0) in the cytosol. Lysophospholipase L1 (2-acylglycerophosphoethanolamine, n-C14:0) (EC 3.1.1.5), encoded by BC19_RS22285.
- 1-Acyl-sn-glycero-3-phosphoethanolamine (n-C14:1) + Water => sn-Glycero-3-phosphoethanolamine + proton + tetradecenoate (n-C14:1) in the cytosol. Lysophospholipase L1 (2-acylglycerophosphoethanolamine, n-C14:1) (EC 3.1.1.5), encoded by BC19_RS22285.
- 1-Acyl-sn-glycero-3-phosphoethanolamine (n-C16:0) + Water => sn-Glycero-3-phosphoethanolamine + proton + Hexadecanoate (n-C16:0) in the cytosol. Lysophospholipase L1 (2-acylglycerophosphoethanolamine, n-C16:0) (EC 3.1.1.5), encoded by BC19_RS22285.
- 1-Acyl-sn-glycero-3-phosphoethanolamine (n-C16:1) + Water => sn-Glycero-3-phosphoethanolamine + proton + Hexadecenoate (n-C16:1) in the cytosol. Lysophospholipase L1 (2-acylglycerophosphoethanolamine, n-C16:1) (EC 3.1.1.5), encoded by BC19_RS22285.
- 1-Acyl-sn-glycero-3-phosphoethanolamine (n-C18:0) + Water => sn-Glycero-3-phosphoethanolamine + proton + octadecanoate (n-C18:0) in the cytosol. Lysophospholipase L1 (2-acylglycerophosphoethanolamine, n-C18:0) (EC 3.1.1.5), encoded by BC19_RS22285.
- 1-Acyl-sn-glycero-3-phosphoethanolamine (n-C18:1) + Water => sn-Glycero-3-phosphoethanolamine + proton + octadecenoate (n-C18:1) in the cytosol. Lysophospholipase L1 (2-acylglycerophosphoethanolamine, n-C18:1) (EC 3.1.1.5), encoded by BC19_RS22285.
- 1-Acyl-sn-glycero-3-phosphoglycerol (n-C12:0) + Water => laurate + Glycerophosphoglycerol + proton in the cytosol. Lysophospholipase L1 (2-acylglycerophosphoglycerol, n-C12:0) (EC 3.1.1.5), encoded by BC19_RS22285.
- Glycerophosphoglycerol + Water => Glycerol 3-phosphate + Glycerol + proton in the cytosol. Glycerophosphodiester phosphodiesterase (Glycerophosphoglycerol) (EC 3.1.4.46), encoded by BC19_RS20195 or BC19_RS12945.
- 1-Acyl-sn-glycero-3-phosphoglycerol (n-C14:0) + Water => Glycerophosphoglycerol + proton + tetradecanoate (n-C14:0) in the cytosol. Lysophospholipase L1 (2-acylglycerophosphoglycerol, n-C14:0) (EC 3.1.1.5), encoded by BC19_RS22285.
- 1-Acyl-sn-glycero-3-phosphoglycerol (n-C14:1) + Water => Glycerophosphoglycerol + proton + tetradecenoate (n-C14:1) in the cytosol. Lysophospholipase L1 (2-acylglycerophosphoglycerol, n-C14:1) (EC 3.1.1.5), encoded by BC19_RS22285.
- 1-Acyl-sn-glycero-3-phosphoglycerol (n-C16:0) + Water => Glycerophosphoglycerol + proton + Hexadecanoate (n-C16:0) in the cytosol. Lysophospholipase L1 (2-acylglycerophosphoglycerol, n-C16:0) (EC 3.1.1.5), encoded by BC19_RS22285.
- 1-Acyl-sn-glycero-3-phosphoglycerol (n-C16:1) + Water => Glycerophosphoglycerol + proton + Hexadecenoate (n-C16:1) in the cytosol. Lysophospholipase L1 (2-acylglycerophosphoglycerol, n-C16:1) (EC 3.1.1.5), encoded by BC19_RS22285.
- 1-Acyl-sn-glycero-3-phosphoglycerol (n-C18:0) + Water => Glycerophosphoglycerol + proton + octadecanoate (n-C18:0) in the cytosol. Lysophospholipase L1 (2-acylglycerophosphoglycerol, n-C18:0) (EC 3.1.1.5), encoded by BC19_RS22285.
- 1-Acyl-sn-glycero-3-phosphoglycerol (n-C18:1) + Water => Glycerophosphoglycerol + proton + octadecenoate (n-C18:1) in the cytosol. Lysophospholipase L1 (2-acylglycerophosphoglycerol, n-C18:1) (EC 3.1.1.5), encoded by BC19_RS22285.
- 2-dodecanoyl-sn-glycerol 3-phosphate + Water => laurate + Glycerol 3-phosphate + 2 proton in the cytosol. Lysophospholipase L2 (2-acylglycerophosphotidate, n-C12:0) (EC 3.1.1.5), encoded by BC19_RS22285.
- 2-tetradecanoyl-sn-glycerol 3-phosphate + Water => Glycerol 3-phosphate + 2 proton + tetradecanoate (n-C14:0) in the cytosol. Lysophospholipase L2 (2-acylglycerophosphotidate, n-C14:0) (EC 3.1.1.5), encoded by BC19_RS22285.
- 2-tetradec-7-enoyl-sn-glycerol 3-phosphate + Water => Glycerol 3-phosphate + 2 proton + tetradecenoate (n-C14:1) in the cytosol. Lysophospholipase L2 (2-acylglycerophosphotidate, n-C14:1) (EC 3.1.1.5), encoded by BC19_RS22285.
- 2-hexadecanoyl-sn-glycerol 3-phosphate + Water => Glycerol 3-phosphate + 2 proton + Hexadecanoate (n-C16:0) in the cytosol. Lysophospholipase L2 (2-acylglycerophosphotidate, n-C16:0) (EC 3.1.1.5), encoded by BC19_RS22285.
- 2-hexadec-9-enoyl-sn-glycerol 3-phosphate + Water => Glycerol 3-phosphate + 2 proton + Hexadecenoate (n-C16:1) in the cytosol. Lysophospholipase L2 (2-acylglycerophosphotidate, n-C16:1) (EC 3.1.1.5), encoded by BC19_RS22285.
- 2-octadecanoyl-sn-glycerol 3-phosphate + Water => Glycerol 3-phosphate + 2 proton + octadecanoate (n-C18:0) in the cytosol. Lysophospholipase L2 (2-acylglycerophosphotidate, n-C18:0) (EC 3.1.1.5), encoded by BC19_RS22285.
- 2-octadec-11-enoyl-sn-glycerol 3-phosphate + Water => Glycerol 3-phosphate + 2 proton + octadecenoate (n-C18:1) in the cytosol. Lysophospholipase L2 (2-acylglycerophosphotidate, n-C18:1) (EC 3.1.1.5), encoded by BC19_RS22285.
- 2-Acyl-sn-glycero-3-phosphoethanolamine (n-C12:0) + Water => laurate + sn-Glycero-3-phosphoethanolamine + proton in the cytosol. Lysophospholipase L2 (2-acylglycerophosphoethanolamine, n-C12:0) (EC 3.1.1.5), encoded by BC19_RS22285.
- 2-Acyl-sn-glycero-3-phosphoethanolamine (n-C14:0) + Water => sn-Glycero-3-phosphoethanolamine + proton + tetradecanoate (n-C14:0) in the cytosol. Lysophospholipase L2 (2-acylglycerophosphoethanolamine, n-C14:0) (EC 3.1.1.5), encoded by BC19_RS22285.
- 2-Acyl-sn-glycero-3-phosphoethanolamine (n-C14:1) + Water => sn-Glycero-3-phosphoethanolamine + proton + tetradecenoate (n-C14:1) in the cytosol. Lysophospholipase L2 (2-acylglycerophosphoethanolamine, n-C14:1) (EC 3.1.1.5), encoded by BC19_RS22285.
- 2-Acyl-sn-glycero-3-phosphoethanolamine (n-C16:0) + Water => sn-Glycero-3-phosphoethanolamine + proton + Hexadecanoate (n-C16:0) in the cytosol. Lysophospholipase L2 (2-acylglycerophosphoethanolamine, n-C16:0) (EC 3.1.1.5), encoded by BC19_RS22285.
- 2-Acyl-sn-glycero-3-phosphoethanolamine (n-C16:1) + Water => sn-Glycero-3-phosphoethanolamine + proton + Hexadecenoate (n-C16:1) in the cytosol. Lysophospholipase L2 (2-acylglycerophosphoethanolamine, n-C16:1) (EC 3.1.1.5), encoded by BC19_RS22285.
- 2-Acyl-sn-glycero-3-phosphoethanolamine (n-C18:0) + Water => sn-Glycero-3-phosphoethanolamine + proton + octadecanoate (n-C18:0) in the cytosol. Lysophospholipase L2 (2-acylglycerophosphoethanolamine, n-C18:0) (EC 3.1.1.5), encoded by BC19_RS22285.
- 2-Acyl-sn-glycero-3-phosphoethanolamine (n-C18:1) + Water => sn-Glycero-3-phosphoethanolamine + proton + octadecenoate (n-C18:1) in the cytosol. Lysophospholipase L2 (2-acylglycerophosphoethanolamine, n-C18:1) (EC 3.1.1.5), encoded by BC19_RS22285.
- 2-Acyl-sn-glycero-3-phosphoglycerol (n-C12:0) + Water => laurate + Glycerophosphoglycerol + proton in the cytosol. Lysophospholipase L2 (2-acylglycerophosphoglycerol, n-C12:0) (EC 3.1.1.5), encoded by BC19_RS22285.
- 2-Acyl-sn-glycero-3-phosphoglycerol (n-C14:0) + Water => Glycerophosphoglycerol + proton + tetradecanoate (n-C14:0) in the cytosol. Lysophospholipase L2 (2-acylglycerophosphoglycerol, n-C14:0) (EC 3.1.1.5), encoded by BC19_RS22285.
- 2-Acyl-sn-glycero-3-phosphoglycerol (n-C14:1) + Water => Glycerophosphoglycerol + proton + tetradecenoate (n-C14:1) in the cytosol. Lysophospholipase L2 (2-acylglycerophosphoglycerol, n-C14:1) (EC 3.1.1.5), encoded by BC19_RS22285.
- 2-Acyl-sn-glycero-3-phosphoglycerol (n-C16:0) + Water => Glycerophosphoglycerol + proton + Hexadecanoate (n-C16:0) in the cytosol. Lysophospholipase L2 (2-acylglycerophosphoglycerol, n-C16:0) (EC 3.1.1.5), encoded by BC19_RS22285.
- 2-Acyl-sn-glycero-3-phosphoglycerol (n-C16:1) + Water => Glycerophosphoglycerol + proton + Hexadecenoate (n-C16:1) in the cytosol. Lysophospholipase L2 (2-acylglycerophosphoglycerol, n-C16:1) (EC 3.1.1.5), encoded by BC19_RS22285.
- 2-Acyl-sn-glycero-3-phosphoglycerol (n-C18:0) + Water => Glycerophosphoglycerol + proton + octadecanoate (n-C18:0) in the cytosol. Lysophospholipase L2 (2-acylglycerophosphoglycerol, n-C18:0) (EC 3.1.1.5), encoded by BC19_RS22285.
- 2-Acyl-sn-glycero-3-phosphoglycerol (n-C18:1) + Water => Glycerophosphoglycerol + proton + octadecenoate (n-C18:1) in the cytosol. Lysophospholipase L2 (2-acylglycerophosphoglycerol, n-C18:1) (EC 3.1.1.5), encoded by BC19_RS22285.
- proton + phosphatidylserine (didodecanoyl, n-C12:0) => Carbon dioxide + phosphatidylethanolamine (didodecanoyl, n-C12:0) in the cytosol. Phosphatidylserine decarboxylase (n-C12:0) (EC 4.1.1.65), encoded by BC19_RS24345.
- proton + phosphatidylserine (ditetradecanoyl, n-C14:0) => Carbon dioxide + phosphatidylethanolamine (ditetradecanoyl, n-C14:0) in the cytosol. Phosphatidylserine decarboxylase (n-C14:0) (EC 4.1.1.65), encoded by BC19_RS24345.
- proton + phosphatidylserine (ditetradec-7-enoyl, n-C14:1) => Carbon dioxide + phosphatidylethanolamine (ditetradec-7-enoyl, n-C14:1) in the cytosol. Phosphatidylserine decarboxylase (n-C14:1) (EC 4.1.1.65), encoded by BC19_RS24345.
- proton + phosphatidylserine (dihexadecanoyl, n-C16:0) => Carbon dioxide + phosphatidylethanolamine (dihexadecanoyl, n-C16:0) in the cytosol. Phosphatidylserine decarboxylase (n-C16:0) (EC 4.1.1.65), encoded by BC19_RS24345.
- proton + phosphatidylserine (dihexadec-9-enoyl, n-C16:1) => Carbon dioxide + phosphatidylethanolamine (dihexadec-9enoyl, n-C16:1) in the cytosol. Phosphatidylserine decarboxylase (n-C16:1) (EC 4.1.1.65), encoded by BC19_RS24345.
- proton + phosphatidylserine (dioctadec-11-enoyl, n-C18:1) => Carbon dioxide + phosphatidylethanolamine (dioctadec-11-enoyl, n-C18:1) in the cytosol. Phosphatidylserine decarboxylase (n-C18:1) (EC 4.1.1.65), encoded by BC19_RS24345.
- proton + Phosphatidylserine (12-methyl-tetradecanoyl, anteiso-C15) => Carbon dioxide + Phosphatidylethanolamine (12-methyl-tetradecanoyl, anteiso-C15) in the cytosol. anteisopentadecanoyl-phosphatidylserine decarboxylase (EC 4.1.1.65), encoded by BC19_RS24345.
- proton + Phosphatidylserine (12-methyl-tridecanoyl, iso-C14) => Carbon dioxide + Phosphatidylethanolamine (12-methyl-tridecanoyl, iso-C14) in the cytosol. isotetradecanoyl-phosphatidylserine decarboxylase (EC 4.1.1.65), encoded by BC19_RS24345.
- proton + Phosphatidylserine (13-methyl-tetradecanoyl, iso-C15) => Carbon dioxide + Phosphatidylethanolamine (13-methyl-tetradecanoyl, iso-C15) in the cytosol. isopentadecanoyl-phosphatidylserine decarboxylase (EC 4.1.1.65), encoded by BC19_RS24345.
- proton + Phosphatidylserine (14-methyl-pentadecanoyl, iso-C16) => Carbon dioxide + Phosphatidylethanolamine (14-methyl-pentadecanoyl, iso-C16) in the cytosol. isohexadecanoyl-phosphatidylserine decarboxylase (EC 4.1.1.65), encoded by BC19_RS24345.

Subsystem: Glycerophospholipid metabolism